A KEGG organism pathway
Organism: Paracoccidioides lutzii Pb01 (Eukaryotes > Fungi > Ascomycetes > Eurotiomycetes)
Genes are placed on KEGG's reference pathway by orthology. The organism may not use every step.
Only part of this genome's gene assignments is listed here.

Reaction sequence 1
Step 1: D-Fructose 6-phosphate => D-Glucosamine 6-phosphate. L-Glutamine + D-Fructose 6-phosphate <=> L-Glutamate + D-Glucosamine 6-phosphate (R00768, EC 2.6.1.16). Catalysed by glutamine---fructose-6-phosphate transaminase (isomerizing): PAAG_00850.
Step 2: D-Glucosamine 6-phosphate => N-Acetyl-D-glucosamine 6-phosphate. Acetyl-CoA + D-Glucosamine 6-phosphate <=> CoA + N-Acetyl-D-glucosamine 6-phosphate (R02058, EC 2.3.1.4). Catalysed by glucosamine-phosphate N-acetyltransferase: PAAG_00589.
Step 3: N-Acetyl-D-glucosamine 6-phosphate <=> N-Acetyl-alpha-D-glucosamine 1-phosphate (R08193, EC 5.4.2.3). Catalysed by phosphoacetylglucosamine mutase: PAAG_01931.
Step 4: N-Acetyl-alpha-D-glucosamine 1-phosphate => UDP-N-acetyl-alpha-D-glucosamine. UTP + N-Acetyl-alpha-D-glucosamine 1-phosphate <=> Diphosphate + UDP-N-acetyl-alpha-D-glucosamine (R00416, EC 2.7.7.23). Catalysed by UDP-N-acetylglucosamine/UDP-N-acetylgalactosamine diphosphorylase: PAAG_06885 (PAAG_12288).

Reaction sequence 2
Step 1: alpha-D-Glucose => alpha-D-Glucose 6-phosphate. ATP + alpha-D-Glucose <=> ADP + alpha-D-Glucose 6-phosphate (R01786, EC 2.7.1.1). Catalysed by hexokinase: PAAG_01015, PAAG_01377, PAAG_06172.
Step 2: alpha-D-Glucose 6-phosphate => D-Glucose 1-phosphate. D-Glucose 1-phosphate <=> alpha-D-Glucose 6-phosphate (R00959, EC 5.4.2.2). Catalysed by phosphoglucomutase: PAAG_03331, PAAG_02011 (PAAG_11415).
Step 3: D-Glucose 1-phosphate => UDP-glucose. UTP + D-Glucose 1-phosphate <=> Diphosphate + UDP-glucose (R00289, EC 2.7.7.9). Catalysed by UTP--glucose-1-phosphate uridylyltransferase: PAAG_06817.

Reaction sequence 3
Step 1: D-Mannose => D-Mannose 6-phosphate. ATP + D-Mannose <=> ADP + D-Mannose 6-phosphate (R01326, EC 2.7.1.1). Catalysed by hexokinase: PAAG_01015, PAAG_01377, PAAG_06172.
Step 2: D-Mannose 6-phosphate <=> D-Mannose 1-phosphate (R01818, EC 5.4.2.8). Catalysed by phosphomannomutase: PAAG_00889.
Step 3: D-Mannose 1-phosphate => GDP-mannose. GTP + D-Mannose 1-phosphate <=> Diphosphate + GDP-mannose (R00885, EC 2.7.7.13). Catalysed by mannose-1-phosphate guanylyltransferase: PAAG_02718, PAAG_08174.

Reaction sequence 4
Step 1: alpha-D-Galactose => alpha-D-Galactose 1-phosphate. ATP + alpha-D-Galactose <=> ADP + alpha-D-Galactose 1-phosphate (R01092, EC 2.7.1.6). Catalysed by galactokinase: PAAG_01885.
Step 2: alpha-D-Galactose 1-phosphate => UDP-alpha-D-galactose. UDP-glucose + alpha-D-Galactose 1-phosphate <=> D-Glucose 1-phosphate + UDP-alpha-D-galactose (R00955, EC 2.7.7.12). Catalysed by UDPglucose--hexose-1-phosphate uridylyltransferase: PAAG_03697.

Reaction sequence 5
Step 1: UDP-glucose <=> UDP-alpha-D-galactose (R00291, EC 5.1.3.2). Catalysed by UDP-glucose 4-epimerase: PAAG_02280.
Step 2: UDP-alpha-D-galactose <=> UDP-alpha-D-galactofuranose (R00505, EC 5.4.99.9). Catalysed by UDP-galactopyranose mutase: PAAG_07150.

Further reactions
D-Fructose 6-phosphate <=> D-Mannose 6-phosphate. D-Mannose 6-phosphate <=> D-Fructose 6-phosphate (R00772, EC 5.3.1.8). Catalysed by mannose-6-phosphate isomerase: PAAG_00557.
N-Acetyl-alpha-D-galactosamine 1-phosphate => UDP-N-acetyl-D-galactosamine. UTP + N-Acetyl-alpha-D-galactosamine 1-phosphate <=> Diphosphate + UDP-N-acetyl-D-galactosamine (R10183, EC 2.7.7.83). Catalysed by UDP-N-acetylglucosamine/UDP-N-acetylgalactosamine diphosphorylase: PAAG_06885.
myo-Inositol => D-Glucuronate. myo-Inositol + Oxygen <=> D-Glucuronate + H2O (R01184, EC 1.13.99.1). Catalysed by inositol oxygenase: PAAG_01405, PAAG_04874.
alpha-D-Glucose 6-phosphate <=> D-Fructose 6-phosphate (R13199, EC 5.3.1.9). Catalysed by glucose-6-phosphate isomerase: PAAG_06526.
D-Fructose => D-Fructose 6-phosphate. ATP + D-Fructose <=> ADP + D-Fructose 6-phosphate (R00760, EC 2.7.1.1). Catalysed by hexokinase: PAAG_01015, PAAG_01377, PAAG_06172.
D-Glucosamine => D-Glucosamine 6-phosphate. ATP + D-Glucosamine <=> ADP + D-Glucosamine 6-phosphate (R01961, EC 2.7.1.1). Catalysed by hexokinase: PAAG_01015, PAAG_01377, PAAG_06172.

The pathway described above: Biosynthesis of nucleotide sugars - Paracoccidioides lutzii Pb01
KEGG pathway pbl01250
Class: Pathway map

Modules complete in this genome
UDP-Glc biosynthesis, Glc => UDP-Glc (M00549)
UDP-Gal biosynthesis, Gal => UDP-Gal (M00554)
UDP-GlcNAc biosynthesis, eukaryotes, Fru-6P => UDP-GlcNAc (M00892)
UDP-Galf biosynthesis, UDP-Glc => UDP-Galf (M01004)
GDP-Man biosynthesis, Man => GDP-Man (M01015)
GDP-Man biosynthesis, Fru-6P => GDP-Man (M01000)
